A KEGG organism pathway
Organism: Trichoderma reesei QM6a (Eukaryotes > Fungi > Ascomycetes > Sordariomycetes)
Genes are placed on KEGG's reference pathway by orthology. The organism may not use every step.

[Reaction sequence 1]
(1) UDP => dUDP. dUDP + Thioredoxin disulfide + H2O <=> Thioredoxin + UDP (R02018, EC 1.17.4.1). Catalysed by ribonucleoside-diphosphate reductase subunit M1: TRIREDRAFT_74047; ribonucleoside-diphosphate reductase subunit M2: TRIREDRAFT_74235.
(2) dUDP <=> dUTP. ATP + dUDP <=> ADP + dUTP (R02331, EC 2.7.4.6). Catalysed by nucleoside-diphosphate kinase: TRIREDRAFT_47221.
(3) dUTP => dUMP. dUTP + H2O <=> dUMP + Diphosphate (R02100, EC 3.6.1.23). Catalysed by dUTP diphosphatase: TRIREDRAFT_75529.
(4) dUMP => dTMP. dUMP + 5,10-Methylenetetrahydrofolate <=> Dihydrofolate + dTMP (R02101, EC 2.1.1.45). Catalysed by thymidylate synthase: TRIREDRAFT_4622.
(5) dTMP => dTDP. ATP + dTMP <=> ADP + dTDP (R02094, EC 2.7.4.9). Catalysed by dTMP kinase: TRIREDRAFT_77266.
(6) dTDP <=> dTTP. ATP + dTDP <=> ADP + dTTP (R02093, EC 2.7.4.6). Catalysed by nucleoside-diphosphate kinase: TRIREDRAFT_47221.

[Reaction sequence 2]
(1) UMP <=> UDP. ATP + UMP <=> ADP + UDP (R00158, EC 2.7.4.14). Catalysed by UMP-CMP kinase: TRIREDRAFT_108665, TRIREDRAFT_76551.
(2) UDP <=> UTP. ATP + UDP <=> ADP + UTP (R00156, EC 2.7.4.6). Catalysed by nucleoside-diphosphate kinase: TRIREDRAFT_47221.
(3) UTP => CTP. ATP + UTP + Ammonia <=> ADP + Orthophosphate + CTP (R00571, EC 6.3.4.2). Catalysed by CTP synthase: TRIREDRAFT_123457. Alternatively: ATP + UTP + L-Glutamine + H2O <=> ADP + Orthophosphate + CTP + L-Glutamate (R00573, EC 6.3.4.2). Catalysed by CTP synthase: TRIREDRAFT_123457.
(4) CTP <=> CDP. ATP + CDP <=> ADP + CTP (R00570, EC 2.7.4.6). Catalysed by nucleoside-diphosphate kinase: TRIREDRAFT_47221.

[Reaction sequence 3]
(1) ADP => dADP. dADP + Thioredoxin disulfide + H2O <=> Thioredoxin + ADP (R02017, EC 1.17.4.1). Catalysed by ribonucleoside-diphosphate reductase subunit M1: TRIREDRAFT_74047; ribonucleoside-diphosphate reductase subunit M2: TRIREDRAFT_74235.
(2) dADP => dATP. ATP + dADP <=> ADP + dATP (R01137, EC 2.7.4.6). Catalysed by nucleoside-diphosphate kinase: TRIREDRAFT_47221.
(3) New starting compound: GDP => dGDP. dGDP + Thioredoxin disulfide + H2O <=> GDP + Thioredoxin (R02019, EC 1.17.4.1). Catalysed by ribonucleoside-diphosphate reductase subunit M1: TRIREDRAFT_74047; ribonucleoside-diphosphate reductase subunit M2: TRIREDRAFT_74235.
(4) dGDP => dGTP. ATP + dGDP <=> ADP + dGTP (R01857, EC 2.7.4.6). Catalysed by nucleoside-diphosphate kinase: TRIREDRAFT_47221.
(5) New starting compound: CDP => dCDP. dCDP + Thioredoxin disulfide + H2O <=> Thioredoxin + CDP (R02024, EC 1.17.4.1). Catalysed by ribonucleoside-diphosphate reductase subunit M1: TRIREDRAFT_74047; ribonucleoside-diphosphate reductase subunit M2: TRIREDRAFT_74235.
(6) dCDP <=> dCTP. ATP + dCDP <=> ADP + dCTP (R02326, EC 2.7.4.6). Catalysed by nucleoside-diphosphate kinase: TRIREDRAFT_47221.
(7) New starting compound: UDP => dUDP. Reaction R02018 (TRIREDRAFT_74047, TRIREDRAFT_74235), as in step 1 of reaction sequence 1.
(8) dUDP <=> dUTP. Reaction R02331 (TRIREDRAFT_47221), as in step 2 of reaction sequence 1.

[Reaction sequence 4]
(1) L-Glutamine => Carbamoyl phosphate. 2 ATP + L-Glutamine + HCO3- + H2O <=> 2 ADP + Orthophosphate + L-Glutamate + Carbamoyl phosphate (R00575, EC 6.3.5.5). Catalysed by carbamoyl-phosphate synthase large subunit: TRIREDRAFT_108459; carbamoyl-phosphate synthase small subunit: arg2 (TRIREDRAFT_122226); carbamoyl-phosphate synthase / aspartate carbamoyltransferase: TRIREDRAFT_55928.
(2) Carbamoyl phosphate => N-Carbamoyl-L-aspartate. Carbamoyl phosphate + L-Aspartate <=> Orthophosphate + N-Carbamoyl-L-aspartate (R01397, EC 2.1.3.2). Catalysed by carbamoyl-phosphate synthase / aspartate carbamoyltransferase: TRIREDRAFT_55928.
(3) N-Carbamoyl-L-aspartate <=> (S)-Dihydroorotate. (S)-Dihydroorotate + H2O <=> N-Carbamoyl-L-aspartate (R01993, EC 3.5.2.3). Catalysed by dihydroorotase: TRIREDRAFT_110899.
(4) (S)-Dihydroorotate <=> Orotate. (S)-Dihydroorotate + Fumarate <=> Orotate + Succinate (R01867, EC 1.3.98.1). Catalysed by dihydroorotate dehydrogenase (fumarate): TRIREDRAFT_67494. Alternatively: (S)-Dihydroorotate + Quinone <=> Orotate + Hydroquinone (R01868, EC 1.3.5.2). Catalysed by dihydroorotate dehydrogenase: TRIREDRAFT_75226.
(5) Orotate + 5-Phospho-alpha-D-ribose 1-diphosphate <=> Orotidine 5'-phosphate. Orotidine 5'-phosphate + Diphosphate <=> Orotate + 5-Phospho-alpha-D-ribose 1-diphosphate (R01870, EC 2.4.2.10). Catalysed by orotate phosphoribosyltransferase: TRIREDRAFT_21435; uridine monophosphate synthetase: TRIREDRAFT_74020.
(6) Orotidine 5'-phosphate => UMP. Orotidine 5'-phosphate <=> UMP + CO2 (R00965, EC 4.1.1.23). Catalysed by uridine monophosphate synthetase: TRIREDRAFT_74020.

[Further reactions]
* 3-Oxopropanoate => 3-Hydroxypropanoate. 3-Hydroxypropanoate + NADP+ <=> 3-Oxopropanoate + NADPH + H+ (R09289, EC 1.1.1.-). Catalysed by 3-hydroxy acid dehydrogenase / malonic semialdehyde reductase: TRIREDRAFT_120288.
* Uracil => UMP. UMP + Diphosphate <=> Uracil + 5-Phospho-alpha-D-ribose 1-diphosphate (R00966, EC 2.4.2.9). Catalysed by uracil phosphoribosyltransferase: TRIREDRAFT_120983, TRIREDRAFT_22945.
* Uridine => UMP. ATP + Uridine <=> ADP + UMP (R00964, EC 2.7.1.48). Catalysed by uridine kinase: TRIREDRAFT_75056.
* Uracil <=> Pseudouridine 5'-phosphate. Uracil + D-Ribose 5-phosphate <=> Pseudouridine 5'-phosphate + H2O (R01055, EC 4.2.1.70). Catalysed by pseudouridylate synthase / pseudouridine kinase: TRIREDRAFT_54283.
* Uridine => UMP. UTP + Uridine <=> UDP + UMP (R00967). Catalysed by uridine kinase: TRIREDRAFT_75056.
* Uridine => UMP. GTP + Uridine <=> GDP + UMP (R00968, EC 2.7.1.48). Catalysed by uridine kinase: TRIREDRAFT_75056.
* Uridine => UMP. ITP + Uridine <=> IDP + UMP (R00970). Catalysed by uridine kinase: TRIREDRAFT_75056.
* Uridine => Uracil. Uridine + H2O <=> Uracil + D-Ribose (R01080, EC 3.2.2.3). Catalysed by uridine nucleosidase: TRIREDRAFT_21663.
* Uridine => UMP. dGTP + Uridine <=> dGDP + UMP (R01880). Catalysed by uridine kinase: TRIREDRAFT_75056.
* Uridine => UMP. dTTP + Uridine <=> dTDP + UMP (R02097). Catalysed by uridine kinase: TRIREDRAFT_75056.
* Uridine => UMP. dCTP + Uridine <=> dCDP + UMP (R02327). Catalysed by uridine kinase: TRIREDRAFT_75056.
* Uridine => UMP. dUTP + Uridine <=> dUDP + UMP (R02332). Catalysed by uridine kinase: TRIREDRAFT_75056.
* UDP => UMP. UDP + H2O <=> UMP + Orthophosphate (R00155, EC 3.6.1.5). Catalysed by Golgi apyrase: trre33435 (TRIREDRAFT_55114).
* dUMP => dUDP. ATP + dUMP <=> ADP + dUDP (R02098, EC 2.7.4.9). Catalysed by dTMP kinase: TRIREDRAFT_77266.
* dUMP => Deoxyuridine. dUMP + H2O <=> Deoxyuridine + Orthophosphate (R02102, EC 3.1.3.89). Catalysed by 5'-deoxynucleotidase: TRIREDRAFT_123618.
* dTMP => Thymidine. dTMP + H2O <=> Thymidine + Orthophosphate (R01569, EC 3.1.3.89). Catalysed by 5'-deoxynucleotidase: TRIREDRAFT_123618.
* dTDP => dTMP. dTDP + H2O <=> dTMP + Orthophosphate (R02092, EC 3.6.1.5). Catalysed by Golgi apyrase: trre33435.
* dTTP => dTDP. dTTP + H2O <=> dTDP + Orthophosphate (R02095, EC 3.6.1.5). Catalysed by Golgi apyrase: trre33435.
* dTTP => dTMP. dTTP + H2O <=> dTMP + Diphosphate (R11323, EC 3.6.1.-). Catalysed by nucleoside triphosphate pyrophosphatase: TRIREDRAFT_64249.
* UTP => UDP. UTP + H2O <=> UDP + Orthophosphate (R00159, EC 3.6.1.5). Catalysed by Golgi apyrase: trre33435.
* UTP => UMP. UTP + H2O <=> UMP + Diphosphate (R00662, EC 3.6.1.-). Catalysed by nucleoside triphosphate pyrophosphatase: TRIREDRAFT_64249.
* CTP => CMP. CTP + H2O <=> CMP + Diphosphate (R00515, EC 3.6.1.-). Catalysed by nucleoside triphosphate pyrophosphatase: TRIREDRAFT_64249.
* Cytidine => CMP. ATP + Cytidine <=> ADP + CMP (R00513, EC 2.7.1.48). Catalysed by uridine kinase: TRIREDRAFT_75056.
* Cytidine => CMP. UTP + Cytidine <=> UDP + CMP (R00516). Catalysed by uridine kinase: TRIREDRAFT_75056.
* CMP <=> CDP. ATP + CMP <=> ADP + CDP (R00512, EC 2.7.4.14). Catalysed by UMP-CMP kinase: TRIREDRAFT_108665, TRIREDRAFT_76551.
* CDP => CMP. CDP + H2O <=> CMP + Orthophosphate (R00514, EC 3.6.1.5). Catalysed by Golgi apyrase: trre33435.
* dCMP => dUMP. dCMP + H2O <=> dUMP + Ammonia (R01663, EC 3.5.4.12). Catalysed by dCMP deaminase: TRIREDRAFT_67929.
* dCMP => Deoxycytidine. dCMP + H2O <=> Deoxycytidine + Orthophosphate (R01664, EC 3.1.3.89). Catalysed by 5'-deoxynucleotidase: TRIREDRAFT_123618.
* dCMP <=> dCDP. ATP + dCMP <=> ADP + dCDP (R01665, EC 2.7.4.14). Catalysed by UMP-CMP kinase: TRIREDRAFT_108665, TRIREDRAFT_76551.
* 2'-Deoxy-5-hydroxymethylcytidine-5'-diphosphate => 2'-Deoxy-5-hydroxymethylcytidine-5'-triphosphate. 2'-Deoxy-5-hydroxymethylcytidine-5'-diphosphate + ATP <=> 2'-Deoxy-5-hydroxymethylcytidine-5'-triphosphate + ADP (R00139, EC 2.7.4.6). Catalysed by nucleoside-diphosphate kinase: TRIREDRAFT_47221.
* Deoxycytidine => Deoxyuridine. Deoxycytidine + H2O <=> Deoxyuridine + Ammonia (R02485, EC 3.5.4.5). Catalysed by cytidine deaminase: TRIREDRAFT_42825.
* Cytidine => CMP. GTP + Cytidine <=> GDP + CMP (R00517, EC 2.7.1.48). Catalysed by uridine kinase: TRIREDRAFT_75056.
* Cytidine => CMP. dATP + Cytidine <=> dADP + CMP (R01548). Catalysed by uridine kinase: TRIREDRAFT_75056.
* Cytidine => Uridine. Cytidine + H2O <=> Uridine + Ammonia (R01878, EC 3.5.4.5). Catalysed by cytidine deaminase: TRIREDRAFT_42825.
* Cytidine => CMP. dGTP + Cytidine <=> dGDP + CMP (R02091). Catalysed by uridine kinase: TRIREDRAFT_75056.
* Cytidine => CMP. dCTP + Cytidine <=> dCDP + CMP (R02371). Catalysed by uridine kinase: TRIREDRAFT_75056.
* Cytidine => CMP. dUTP + Cytidine <=> dUDP + CMP (R02372). Catalysed by uridine kinase: TRIREDRAFT_75056.
* CTP => CDP. CTP + H2O <=> CDP + Orthophosphate (R00569, EC 3.6.1.5). Catalysed by Golgi apyrase: trre33435.
* Pseudouridine => Pseudouridine 5'-phosphate. ATP + Pseudouridine <=> ADP + Pseudouridine 5'-phosphate (R03315, EC 2.7.1.83). Catalysed by pseudouridylate synthase / pseudouridine kinase: TRIREDRAFT_54283.

Name of this pathway: Pyrimidine metabolism - Trichoderma reesei QM6a
KEGG pathway tre00240
Class: Metabolism > Nucleotide metabolism

[Modules complete in this genome]
* Pyrimidine ribonucleotide biosynthesis, UMP => UDP/UTP,CDP/CTP (M00052)
* Deoxyribonucleotide biosynthesis, ADP/GDP/CDP/UDP => dATP/dGTP/dCTP/dUTP (M00053)
* Pyrimidine deoxyribonucleotide biosynthesis, UDP => dTTP (M00938)
